pyruvate decarboxylation to acetyl CoA in an organism or community that the file does not name
Subsystem of output_pathwaytools_CFT073 (PaulineGHG/aucomana), a genome-scale metabolic model of an organism or community that the file does not name. It holds 3 reactions and 3 genes.

1. Dihydrolipoamide dehydrogenase (RXN0-1132)
   a [pyruvate dehydrogenase E2 protein] N6-dihydrolipoyl-L-lysine + NAD+ => a [pyruvate dehydrogenase E2 protein] N6-lipoyl-L-lysine + NADH + H+  (cytosol)
   Genes: (c1004) or (c0145)

2. Pyruvate dehydrogenase E1 component (RXN0-1134)
   pyruvate + a [pyruvate dehydrogenase E2 protein] N6-lipoyl-L-lysine + H+ => a [pyruvate dehydrogenase E2 protein] N6-S-acetyldihydrolipoyl-L-lysine + CO2  (cytosol)
   Genes: (c0142) or (c1004)

3. Pyruvate dehydrogenase (cytochrome) (RXN0-1133)
   coenzyme A + a [pyruvate dehydrogenase E2 protein] N6-S-acetyldihydrolipoyl-L-lysine => acetyl-CoA + a [pyruvate dehydrogenase E2 protein] N6-dihydrolipoyl-L-lysine  (cytosol)
   Genes: c1004

Genes: c1004, c0145, c0142